One subsystem of EMBL GEMs Paenibacillus antibioticophila GD11, a genome-scale metabolic model of Paenibacillus antibioticophila GD11: 15 reactions and 10 genes.
The model file names no subsystems; reactions are grouped by the subsystem or pathway that their identifiers have in BiGG, VMH, KEGG or MetaCyc, so a group may be only a fragment of its pathway.

1. Acetolactate synthase, EC 2.2.1.6
   H+ + 2 Pyruvate → (S)-2-Acetolactate + CO2  (cytosol)

2. Ketol-acid reductoisomerase (2,3-dihydroxy-3-methylbutanoate), EC 1.1.1.86
   (R)-2,3-Dihydroxy-3-methylbutanoate + NADP+ ⇌ (S)-2-Acetolactate + H+ + NADPH  (cytosol)
   Genes: WP_044477592.1

3. Dihydroxy-acid dehydratase (2,3-dihydroxy-3-methylbutanoate), EC 4.2.1.9
   (R)-2,3-Dihydroxy-3-methylbutanoate → 3-Methyl-2-oxobutanoate + H2O  (cytosol)
   Genes: WP_044479624.1 or WP_044482646.1

4. 2-isopropylmalate synthase, EC 2.3.3.13
   3-Methyl-2-oxobutanoate + Acetyl-CoA + H2O → 3-Carboxy-3-hydroxy-4-methylpentanoate + CoA + H+  (cytosol)
   Genes: WP_044477772.1 or WP_044477826.1 or WP_044479520.1

5. 2-isopropylmalate hydratase, EC 4.2.1.33
   2-Isopropylmaleate + H2O ⇌ 3-Carboxy-3-hydroxy-4-methylpentanoate  (cytosol)

6. Valine transaminase, EC 2.6.1.6
   2-Oxoglutarate + L-Valine ⇌ 3-Methyl-2-oxobutanoate + L-Glutamate  (cytosol)
   Genes: WP_044478833.1 or WP_044481722.1

7. Isoleucine transaminase, EC 2.6.1.42
   2-Oxoglutarate + L-Isoleucine ⇌ (S)-3-Methyl-2-oxopentanoate + L-Glutamate  (cytosol)
   Genes: WP_044478833.1 or WP_044481722.1

8. Leucine transaminase, EC 2.6.1.67
   2-Oxoglutarate + L-Leucine ⇌ 4-Methyl-2-oxopentanoate + L-Glutamate  (cytosol)
   Genes: WP_044478833.1 or WP_044481722.1

9. 3-isopropylmalate dehydrogenase, EC 1.1.1.85
   3-Carboxy-2-hydroxy-4-methylpentanoate + NAD+ → 3-Carboxy-4-methyl-2-oxopentanoate + H+ + NADH  (cytosol)
   Genes: WP_044477593.1

10. 2-Oxo-4-methyl-3-carboxypentanoate decarboxylation, EC 1.1.1.85
   3-Carboxy-4-methyl-2-oxopentanoate + H+ → 4-Methyl-2-oxopentanoate + CO2  (cytosol)
   Genes: none (spontaneous)

11. 3-isopropylmalate dehydratase, EC 4.2.1.33
   3-Carboxy-2-hydroxy-4-methylpentanoate ⇌ 2-Isopropylmaleate + H2O  (cytosol)

12. L-threonine deaminase, EC 4.3.1.19
   L-Threonine → 2-Oxobutanoate + Ammonium  (cytosol)
   Genes: WP_044477189.1

13. 2-aceto-2-hydroxybutanoate synthase, EC 2.2.1.6
   2-Oxobutanoate + H+ + Pyruvate → (S)-2-Aceto-2-hydroxybutanoate + CO2  (cytosol)

14. Ketol-acid reductoisomerase (2-Acetolactate), EC 1.1.1.86
   (S)-2-Aceto-2-hydroxybutanoate + H+ + NADPH ⇌ (R)-2,3-Dihydroxy-3-methylpentanoate + NADP+  (cytosol)
   Genes: WP_044477592.1

15. Dihydroxy-acid dehydratase (2,3-dihydroxy-3-methylpentanoate), EC 4.2.1.9
   (R)-2,3-Dihydroxy-3-methylpentanoate → (S)-3-Methyl-2-oxopentanoate + H2O  (cytosol)
   Genes: WP_044479624.1 or WP_044482646.1

Genes: WP_044479624.1, WP_044482646.1, WP_044478833.1, WP_044481722.1, WP_044477593.1, WP_044477772.1, WP_044477826.1, WP_044479520.1, WP_044477592.1, WP_044477189.1

Subsystem: Valine, leucine, and isoleucine metabolism